A KEGG organism pathway
Organism: Burkholderia sp. KJ006 (Prokaryotes > Bacteria > Betaproteobacteria > Burkholderia)
The steps and any description are KEGG's general ones. This genome's genes are matched to them by orthology.

Reactions
- 2-Hydroxy-2,4-pentadienoate => 4-Hydroxy-2-oxopentanoate. 2-Hydroxy-2,4-pentadienoate + H2O <=> 4-Hydroxy-2-oxopentanoate (R02601, EC 4.2.1.80). Catalysed by 2-keto-4-pentenoate hydratase: MYA_5004.
- 4-Hydroxy-2-oxopentanoate => Pyruvate + Acetaldehyde. Acetaldehyde + Pyruvate <=> 4-Hydroxy-2-oxopentanoate (R00750, EC 4.1.3.39). Catalysed by 4-hydroxy 2-oxovalerate aldolase: MYA_5002.
- Acetaldehyde => Acetyl-CoA. Acetaldehyde + CoA + NAD+ <=> Acetyl-CoA + NADH + H+ (R00228, EC 1.2.1.10). Catalysed by acetaldehyde dehydrogenase: MYA_5003.
- 2-Hydroxymuconate <=> gamma-Oxalocrotonate (R03966, EC 5.3.2.6). Catalysed by 4-oxalocrotonate tautomerase: MYA_3937.

Name of this pathway: Dioxin degradation - Burkholderia sp. KJ006
KEGG pathway buk00621
Class: Metabolism > Xenobiotics biodegradation and metabolism

Dioxins and dioxin-like compounds, including PCDDs, PCDFs and PCBs, are persistent organic pollutants (POPs) that are resistant to environmental degradation. However, POPs can be degraded by certain microorganisms with acquisition of a novel set of enzymes, such as biphenyl degradation by Paraburkholderia xenovorans LB400 involving four novel enzymes encoded in operon-like structures. DDT, another POP, and carbazol are also known to be degraded in similar pathways.
